Glycine and Serine Metabolism in Clostridium spiroforme DSM 1552
Subsystem of EMBL GEMs Clostridium spiroforme DSM 1552, a genome-scale metabolic model of Clostridium spiroforme DSM 1552. It holds 5 reactions and 7 genes.
The model file names no subsystems; reactions are grouped by the subsystem or pathway that their identifiers have in BiGG, VMH, KEGG or MetaCyc, so a group may be only a fragment of its pathway.

- ATP + (R)-Glycerate -> D-Glycerate 2-phosphate + ADP + H+ in the cytosol. Glycerate kinase (EC 2.7.1.31), encoded by NQ543_RS03370.
- 3-Phospho-D-glycerate + Nicotinamide adenine dinucleotide -> 3-Phosphohydroxypyruvate + H+ + Nicotinamide adenine dinucleotide - reduced in the cytosol. Phosphoglycerate dehydrogenase (EC 1.1.1.95), encoded by NQ543_RS01475.
- 3-Phosphohydroxypyruvate + L-Glutamate -> 2-Oxoglutarate + O-Phospho-L-serine in the cytosol. Phosphoserine transaminase (EC 2.6.1.52), encoded by serC.
- H2O + O-Phospho-L-serine -> Phosphate + L-Serine in the cytosol. Phosphoserine phosphatase (L-serine) (EC 3.1.3.3), encoded by NQ543_RS10170 or NQ543_RS05930.
- L-Serine -> Ammonium + Pyruvate in the cytosol. L-serine deaminase (EC 4.3.1.19), encoded by NQ543_RS07330 or ilvA.

Genes: NQ543_RS03370, NQ543_RS01475, serC, NQ543_RS10170, NQ543_RS05930, NQ543_RS07330, ilvA